One subsystem of Path2Models BMID000000140252, a genome-scale metabolic model of Syntrophobacter fumaroxidans (strain DSM 10017 / MPOB): 4 reactions and 6 genes.
The model assigns no subsystems; reactions are grouped by the KEGG pathway of their KEGG reaction, so a group may be only a fragment of its pathway. Arrows are two-way because the pipeline did not curate directions.

reaction | equation | compartment | EC | gene rule | PMID
Aromatic alcohol:NAD+ oxidoreductase | H(+) + NADH(2-) + benzaldehyde <=> benzyl alcohol + NAD(+) | intracellular | 1.1.1.1, 1.1.1.245, 1.1.1.90 | Sfum_0304 | -
Toluene,NADPH:oxogen oxidoreductase (3-hydroxylating) | H2O + 3-phenylphenol + NADP(+) <=> H(+) + dioxygen + NADPH + toluene | intracellular | 1.14.13.- | Sfum_0752 | -
R05599 | H2O + (E)-2-benzylidenesuccinyl-CoA(5-) <=> 2-carboxymethyl-3-hydroxyphenylpropionyl-CoA | intracellular | 4.2.1.- | MetaCyc_GH6P_1424_MONOMER or MetaCyc_GH6P_3639_MONOMER | -
R09226 | H2O + 4-methyl-3-oxoadipate-enol-lactone <=> H(+) + 4-methyl-3-oxoadipate | intracellular | 3.1.1.-, 3.1.1.24 | MetaCyc_GH6P_3027_MONOMER or MetaCyc_GH6P_3069_MONOMER | -

Genes: Sfum_0304, Sfum_0752, MetaCyc_GH6P_1424_MONOMER, MetaCyc_GH6P_3639_MONOMER, MetaCyc_GH6P_3027_MONOMER, MetaCyc_GH6P_3069_MONOMER

Subsystem: Toluene degradation